One subsystem of Gut microbiome atlas model msp_0258, a genome-scale metabolic model of Firmicutes bacterium CAG:102 (metagenomic species pangenome msp_0258): 12 reactions.
The model file names no subsystems; reactions are grouped by the subsystem or pathway that their identifiers have in BiGG, VMH, KEGG or MetaCyc, so a group may be only a fragment of its pathway.

reaction | equation | compartment | EC | gene rule | PMID
beta-D-Glucoside glucohydrolase | H2O + CELB -> 2 beta-D-Glucose | cytosol | 3.2.1.21 | - | -
1,4-beta-D-Glucan glucohydrolase | H2O + CELB -> 2 D-Glucose | cytosol | 3.2.1.74, 3.2.1.21 | - | -
Amylomaltase (maltotriose) | Maltose + Amylotriose <-> D-Glucose + Maltotetraose | cytosol | 2.4.1.25 | - | -
Amylomaltase (maltotetraose) | Maltose + Maltotetraose <-> D-Glucose + Maltopentaose | cytosol | 2.4.1.25 | - | -
Amylomaltase (maltopentaose) | Maltose + Maltopentaose <-> D-Glucose + Maltohexaose | cytosol | 2.4.1.25 | - | -
beta-D-Glucose 1-phosphate 1,6-phosphomutase | beta-D-Glucose 1-phosphate <-> beta-D-Glucose 6-phosphate | cytosol | 5.4.2.6 | - | -
1,4-alpha-D-Glucan:orthophosphate alpha-D-glucosyltransferase | Phosphate + H+ + Starch <-> Glucose-1-phosphate + Amylose | cytosol | 2.4.1.1 | - | -
ATP:alpha-D-glucose-1-phosphate adenyltransferase | ATP + Glucose-1-phosphate <-> PPi + ADPglucose | cytosol | 2.7.7.27 | - | -
Cyclomaltodextrin dextrin-hydrolase (decyclizing) | H2O + Cyclomaltodextrin -> Maltodextrin | cytosol | 3.2.1.54 | - | -
D-Glucoside glucohydrolase | H2O + D-Glucoside -> D-Glucose + ROH | cytosol | 3.2.1.21 | - | -
1,4-alpha-D-Glucan maltohydrolase | Starch -> 4 D-Glucose + Maltose | cytosol | 3.2.1.2 | - | -
alpha-D-Glucoside glucohydrolase | H2O + Maltose -> 2 D-Glucose | cytosol | 3.2.1.20 | - | -

Subsystem: Starch and sucrose metabolism